KBase model GCF_000017865.1: Thiamine metabolism
Organism: Pseudothermotoga lettingae TMO
6 reactions and 3 genes.
The model file names no subsystems; reactions are grouped by the subsystem or pathway that their identifiers have in BiGG, VMH, KEGG or MetaCyc, so a group may be only a fragment of its pathway.

1. ATP:4-amino-5-hydroxymethyl-2-methylpyrimidine 5-phosphotransferase (rxn02484_c0), EC 2.7.1.49
   ATP + Toxopyrimidine ⇌ ADP + H+ + 4-Amino-5-phosphomethyl-2-methylpyrimidine  (cytosol)
   Genes: TLET_RS09010
   KEGG R03471

2. ATP:4-amino-2-methyl-5-phosphomethylpyrimidine phosphotransferase (rxn03108_c0), EC 2.7.4.7
   ATP + H+ + 4-Amino-5-phosphomethyl-2-methylpyrimidine ⇌ ADP + 4-Amino-2-methyl-5-diphosphomethylpyrimidine  (cytosol)
   Genes: TLET_RS09010
   KEGG R04509

3. 2-methyl-4-amino-5-hydroxymethylpyrimidine-diphosphate:4-methyl-5-(2-phosphoethyl)-thiazole 2-methyl-4-aminopyridine-5-methenyltransferase (rxn02305_c0), EC 2.5.1.3
   4-Methyl-5--2-phosphoethyl-thiazole + 4-Amino-2-methyl-5-diphosphomethylpyrimidine ⇌ PPi + Thiamine phosphate  (cytosol)
   Genes: TLET_RS09010
   KEGG R03223

4. ATP:thiamin-phosphate phosphotransferase (rxn00438_c0), EC 2.7.4.16
   ATP + H+ + Thiamine phosphate → ADP + TPP  (cytosol)
   KEGG R00617

5. ATP:thiamine diphosphotransferase (rxn00440_c0), EC 2.7.6.2
   ATP + Thiamin ⇌ AMP + TPP + H+  (cytosol)
   Genes: TLET_RS03360
   KEGG R00619

6. 1-Deoxy-D-xylulose-5-phosphate pyruvate-lyase (carboxylating) (rxn03909_c0), EC 2.2.1.7
   Pyruvate + H+ + Glyceraldehyde3-phosphate → CO2 + 1-deoxy-D-xylulose5-phosphate  (cytosol)
   Genes: TLET_RS10345
   KEGG R05636

Genes: TLET_RS09010, TLET_RS03360, TLET_RS10345